Path2Models BMID000000141321: Peptidoglycan biosynthesis
Organism: Rhodospirillum rubrum (strain ATCC 11170 / NCIB 8255)
15 reactions and 24 genes.
The model assigns no subsystems; reactions are grouped by the KEGG pathway of their KEGG reaction, so a group may be only a fragment of its pathway. Arrows are two-way because the pipeline did not curate directions.

- H(+) + UDP-N-acetylmuramoyl-L-alanyl-D-glutamyl-6-carboxy-L-lysyl-D-alanyl-D-alanine + ADP + phosphate <-> UDP-N-acetylmuramoyl-L-alanyl-D-gamma-glutamyl-meso-2,6-diaminoheptanedioate(4-) + ATP + D-alanyl-D-alanine in the intracellular. UDP-N-acetylmuramoyl-L-alanyl-D-glutamyl-meso-2,6-diaminoheptanedioate:D-alanyl-D-alanine ligase(ADP-forming) (EC 6.3.2.10, 6.3.2.15), encoded by Rru_A0954 or MetaCyc_GCN1_975_MONOMER. KEGG R04617.
- H(+) + D-alanyl-D-alanine + ADP + phosphate <-> 2 D-alanine zwitterion + ATP in the intracellular. D-alanine:D-alanine ligase (ADP-forming) (EC 6.3.2.4), encoded by Rru_A0947 or MetaCyc_GCN1_968_MONOMER. KEGG R01150.
- H(+) + ADP + UDP-N-acetyl-alpha-D-muramoyl-L-alanyl-gamma-D-glutamyl-L-lysyl-D-alanyl-D-alanine + phosphate <-> ATP + D-alanyl-D-alanine + UDP-N-acetylmuramoyl-L-alanyl-D-gamma-glutamyl-L-lysine(3-) in the intracellular. UDP-N-acetylmuramoyl-L-alanyl-D-glutamyl-L-lysine:alanyl-D-alanine ligase (ADP-forming) (EC 6.3.2.10), encoded by Rru_A0954. KEGG R04573.
- H(+) + UDP-N-acetylmuramoyl-L-alanyl-D-gamma-glutamyl-meso-2,6-diaminoheptanedioate(4-) + ADP + phosphate <-> ATP + meso-2,6-diaminopimelic acid dizwitterion + UDP-N-acetylmuramoyl-L-alanyl-D-glutamate(4-) in the intracellular. UDP-N-acetylmuramoyl-L-alanyl-D-glutamate:(L)-meso-2,6-diaminoheptanedioate gamma-ligase (ADP-forming) (EC 6.3.2.13), encoded by Rru_A0955 or MetaCyc_GCN1_976_MONOMER. KEGG R02788.
- H(+) + ADP + phosphate + UDP-N-acetylmuramoyl-L-alanyl-D-glutamate(4-) <-> UDP-N-acetylmuramoyl-L-alaninate(3-) + ATP + D-glutamate in the intracellular. UDP-N-acetylmuramoyl-L-alanine:D-glutamate ligase(ADP-forming) (EC 6.3.2.9), encoded by Rru_A0952 or MetaCyc_GCN1_973_MONOMER. KEGG R02783.
- H(+) + UDP-N-acetylmuramoyl-L-alaninate(3-) + ADP + phosphate <-> ATP + L-alanine zwitterion + UDP-N-acetyl-alpha-D-muramate in the intracellular. UDP-N-acetylmuramate:L-alanine ligase (ADP-forming) (EC 6.3.2.8), encoded by Rru_A0949 or MetaCyc_GCN1_970_MONOMER. KEGG R03193.
- H(+) + NADH(2-) + UDP-N-acetyl-3-O-(1-carboxylatovinyl)-alpha-D-glucosamine <-> UDP-N-acetyl-alpha-D-muramate + NAD(+) in the intracellular. UDP-N-acetylmuramate:NADP+ oxidoreductase (EC 1.1.1.158), encoded by Rru_A0948. KEGG R03191.
- H(+) + UDP-N-acetyl-3-O-(1-carboxylatovinyl)-alpha-D-glucosamine + NADPH <-> NADP(+) + UDP-N-acetyl-alpha-D-muramate in the intracellular. UDP-N-acetylmuramate:NADP+ oxidoreductase (EC 1.1.1.158), encoded by Rru_A0948 or MetaCyc_GCN1_969_MONOMER. KEGG R03192.
- H2O + Undecaprenyl diphosphate <-> H(+) + ditrans,octacis-undecaprenyl phosphate + phosphate in the intracellular. undecaprenyl-diphosphate phosphohydrolase (EC 3.6.1.27), encoded by Rru_A0017 or Rru_A1803 or MetaCyc_GCN1_18_MONOMER or MetaCyc_GCN1_1835_MONOMER. KEGG R05627.
- undecaprenyldiphosphonato-N-acetylmuramoyl-L-alanyl-D-gamma-glutamyl-L-lysyl-D-alanyl-D-alanine + UMP(2-) <-> UDP-N-acetyl-alpha-D-muramoyl-L-alanyl-gamma-D-glutamyl-L-lysyl-D-alanyl-D-alanine + ditrans,octacis-undecaprenyl phosphate in the intracellular. UDPMurAc(oyl-L-Ala-D-gamma-Glu-L-Lys-D-Ala-D-Ala):undecaprenyl-phosphate phospho-N-acetylmuramoyl-pentapeptide-transferase (EC 2.7.8.13), encoded by Rru_A0953. KEGG R05629.
- UDP-N-acetylmuramoyl-L-alanyl-D-glutamyl-6-carboxy-L-lysyl-D-alanyl-D-alanine + ditrans,octacis-undecaprenyl phosphate <-> N-acetylmuramoyl-L-alanyl-D-glutamyl-meso-2,6-diaminopimelyl-D-alanyl-D-alanine-diphosphoundecaprenol + UMP(2-) in the intracellular. UDP-N-acetylmuramoyl-L-alanyl-gamma-D-glutamyl-meso-2,6-diaminopimeloyl-D-alanyl-D-alanine:undecaprenyl-phosphate phospho-N-acetylmuramoyl-pentapeptide-transferase (EC 2.7.8.13), encoded by Rru_A0953 or MetaCyc_GCN1_974_MONOMER or MetaCyc_GCN1_3721_MONOMER. KEGG R05630.
- H(+) + N-acetylmuramoyl-L-alanyl-D-glutamyl-meso-2,6-diaminopimelyl-D-alanyl-D-alanine-diphosphoundecaprenyl-N-acetylglucosamine + UDP <-> N-acetylmuramoyl-L-alanyl-D-glutamyl-meso-2,6-diaminopimelyl-D-alanyl-D-alanine-diphosphoundecaprenol + UDP-N-acetyl-alpha-D-glucosamine(2-) in the intracellular. UDP-N-acetyl-D-glucosamine:undecaprenyl-diphospho-N-acetylmuramoyl-L-alanyl-gamma-D-glutamyl-meso-2,6-diaminopimeloyl-D-alanyl-D-alanine 4-beta-N-acetylglucosaminlytransferase (EC 2.4.1.227), encoded by Rru_A0950 or MetaCyc_GCN1_971_MONOMER. KEGG R05032, R06174.
- UDP-N-acetyl-alpha-D-glucosamine(2-) + phosphoenolpyruvate <-> UDP-N-acetyl-3-O-(1-carboxylatovinyl)-alpha-D-glucosamine + phosphate in the intracellular. Phosphoenolpyruvate:UDP-N-acetyl-D-glucosamine 1-carboxyvinyl-transferase (EC 2.5.1.7), encoded by Rru_A2931 or MetaCyc_GCN1_2980_MONOMER. KEGG R00660.
- H(+) + undecaprenyldiphosphonato-N-acetyl-(N-acetylglucosaminyl)muramoyl-L-alanyl-gamma-D-glutamyl-L-lysyl-D-alanyl-D-alanine + UDP <-> undecaprenyldiphosphonato-N-acetylmuramoyl-L-alanyl-D-gamma-glutamyl-L-lysyl-D-alanyl-D-alanine + UDP-N-acetyl-alpha-D-glucosamine(2-) in the intracellular. UDP-N-acetyl-D-glucosamine:N-acetyl-alpha-D-muramyl(oyl-L-Ala-gamma-D-Glu-L-Lys-D-Ala-D-Ala)-diphosphoundecaprenol 4-beta-N-acetylglucosaminlytransferase (EC 2.4.1.227), encoded by Rru_A0950 or MetaCyc_GCN1_971_MONOMER. KEGG R05662, R06173.
- [GlcNAc-(1->4)-Mur2Ac(oyl-L-Ala-g-D-Glu-A2pm-D-Ala-D-Ala)]n-diphosphoundecaprenol + Undecaprenyl diphosphate <-> [GlcNAc-(1->4)-Mur2Ac(oyl-L-Ala-g-D-Glu-A2pm-D-Ala-D-Ala)]n-diphosphoundecaprenol + N-acetylmuramoyl-L-alanyl-D-glutamyl-meso-2,6-diaminopimelyl-D-alanyl-D-alanine-diphosphoundecaprenyl-N-acetylglucosamine in the intracellular. [poly-N-acetyl-D-glucosaminyl-(1->4)-(N-acetyl-D-muramoylpentapeptide)]-diphosphoundecaprenol:[N-acetyl-D-glucosaminyl-(1->4)-N-acetyl-D-muramoylpentapeptide]-diphosphoundecaprenol polysaccharidetransferase (EC 2.4.1.129), encoded by Rru_A2520. KEGG R04519, R06177.